A KEGG organism pathway
Organism: Metabacillus sp. B2-18 (Prokaryotes > Bacteria > Bacilli > Metabacillus)
The steps and any description are KEGG's general ones. This genome's genes are matched to them by orthology.

## Reaction sequence 1
(1) Pyruvate => (S)-2-Acetolactate. (S)-2-Acetolactate + CO2 <=> 2 Pyruvate (R00226, EC 2.2.1.6). Catalysed by acetolactate synthase I/II/III large subunit: LPC09_07675, ilvB (LPC09_18515); acetolactate synthase I/III small subunit: ilvN (LPC09_18510).
(2) (S)-2-Acetolactate <=> 3-Hydroxy-3-methyl-2-oxobutanoic acid (R05071, EC 1.1.1.86). Catalysed by ketol-acid reductoisomerase: ilvC (LPC09_18505).
(3) 3-Hydroxy-3-methyl-2-oxobutanoic acid => (R)-2,3-Dihydroxy-3-methylbutanoate. (R)-2,3-Dihydroxy-3-methylbutanoate + NADP+ <=> 3-Hydroxy-3-methyl-2-oxobutanoic acid + NADPH + H+ (R04440, EC 1.1.1.86). Catalysed by ketol-acid reductoisomerase: ilvC.
- Alternative to steps 2-3: (S)-2-Acetolactate => (R)-2,3-Dihydroxy-3-methylbutanoate. (R)-2,3-Dihydroxy-3-methylbutanoate + NADP+ <=> (S)-2-Acetolactate + NADPH + H+ (R04439, EC 1.1.1.86). Catalysed by ketol-acid reductoisomerase: ilvC.
(4) (R)-2,3-Dihydroxy-3-methylbutanoate => 3-Methyl-2-oxobutanoic acid. (R)-2,3-Dihydroxy-3-methylbutanoate <=> 3-Methyl-2-oxobutanoic acid + H2O (R04441, EC 4.2.1.9). Catalysed by dihydroxy-acid dehydratase: ilvD (LPC09_11010), ilvD (LPC09_15565).
(5) 3-Methyl-2-oxobutanoic acid <=> L-Valine. L-Valine + 2-Oxoglutarate <=> 3-Methyl-2-oxobutanoic acid + L-Glutamate (R01214, EC 2.6.1.42). Catalysed by branched-chain amino acid aminotransferase: LPC09_14870, ilvE (LPC09_18520).
(6) New starting compound: 2-Oxobutanoate => (S)-2-Aceto-2-hydroxybutanoate. Pyruvate + 2-Oxobutanoate <=> (S)-2-Aceto-2-hydroxybutanoate + CO2 (R08648, EC 2.2.1.6). Catalysed by acetolactate synthase I/II/III large subunit: LPC09_07675, ilvB; acetolactate synthase I/III small subunit: ilvN.
(7) (S)-2-Aceto-2-hydroxybutanoate <=> (R)-3-Hydroxy-3-methyl-2-oxopentanoate (R05069, EC 1.1.1.86). Catalysed by ketol-acid reductoisomerase: ilvC.
(8) (R)-3-Hydroxy-3-methyl-2-oxopentanoate => (R)-2,3-Dihydroxy-3-methylpentanoate. (R)-2,3-Dihydroxy-3-methylpentanoate + NADP+ <=> (R)-3-Hydroxy-3-methyl-2-oxopentanoate + NADPH + H+ (R05068, EC 1.1.1.86). Catalysed by ketol-acid reductoisomerase: ilvC.
(9) (R)-2,3-Dihydroxy-3-methylpentanoate => (S)-3-Methyl-2-oxopentanoic acid. (R)-2,3-Dihydroxy-3-methylpentanoate <=> (S)-3-Methyl-2-oxopentanoic acid + H2O (R05070, EC 4.2.1.9). Catalysed by dihydroxy-acid dehydratase: ilvD.
(10) (S)-3-Methyl-2-oxopentanoic acid <=> L-Isoleucine. L-Isoleucine + 2-Oxoglutarate <=> (S)-3-Methyl-2-oxopentanoic acid + L-Glutamate (R02199, EC 2.6.1.42). Catalysed by branched-chain amino acid aminotransferase: LPC09_14870, ilvE.

## Reaction sequence 2
(1) Oxaloacetate + Acetyl-CoA => Citrate. Citrate + CoA <=> Acetyl-CoA + H2O + Oxaloacetate (R00351, EC 2.3.3.5). Catalysed by 2-methylcitrate synthase: citZ (LPC09_18815).
(2) Citrate => Isocitrate. Citrate <=> cis-Aconitate + H2O (R01325, EC 4.2.1.3). Catalysed by aconitate hydratase A / 2-methylisocitrate dehydratase: acnA (LPC09_10680). Then: Isocitrate <=> cis-Aconitate + H2O (R01900, EC 4.2.1.3). Catalysed by aconitate hydratase A / 2-methylisocitrate dehydratase: acnA. Alternatively: Citrate <=> Isocitrate (R01324, EC 4.2.1.3). Catalysed by aconitate hydratase A / 2-methylisocitrate dehydratase: acnA.
(3) Isocitrate => 2-Oxoglutarate. Isocitrate + NADP+ <=> Oxalosuccinate + NADPH + H+ (R01899, EC 1.1.1.42). Catalysed by isocitrate dehydrogenase: icd (LPC09_18810). Then: Oxalosuccinate <=> 2-Oxoglutarate + CO2 (R00268, EC 1.1.1.42). Catalysed by isocitrate dehydrogenase: icd. Alternatively: Isocitrate + NADP+ <=> 2-Oxoglutarate + CO2 + NADPH + H+ (R00267, EC 1.1.1.42). Catalysed by isocitrate dehydrogenase: icd.

## Reaction sequence 3
(1) L-Glutamate => N-Acetyl-L-glutamate. Acetyl-CoA + L-Glutamate <=> CoA + N-Acetyl-L-glutamate (R00259, EC 2.3.1.1). Catalysed by glutamate N-acetyltransferase / amino-acid N-acetyltransferase: argJ (LPC09_04680).
(2) N-Acetyl-L-glutamate => N-Acetyl-L-glutamate 5-phosphate. ATP + N-Acetyl-L-glutamate <=> ADP + N-Acetyl-L-glutamate 5-phosphate (R02649, EC 2.7.2.8). Catalysed by acetylglutamate kinase: argB (LPC09_04685).
(3) N-Acetyl-L-glutamate 5-phosphate => N-Acetyl-L-glutamate 5-semialdehyde. N-Acetyl-L-glutamate 5-semialdehyde + Orthophosphate + NADP+ <=> N-Acetyl-L-glutamate 5-phosphate + NADPH + H+ (R03443, EC 1.2.1.38). Catalysed by N-acetyl-gamma-glutamyl-phosphate reductase: argC (LPC09_04675).
(4) N-Acetyl-L-glutamate 5-semialdehyde => N-Acetylornithine. N-Acetylornithine + 2-Oxoglutarate <=> N-Acetyl-L-glutamate 5-semialdehyde + L-Glutamate (R02283, EC 2.6.1.11). Catalysed by acetylornithine/N-succinyldiaminopimelate aminotransferase: LPC09_04690.
(5) N-Acetylornithine => L-Ornithine. N-Acetylornithine + H2O <=> Acetate + L-Ornithine (R00669, EC 3.5.1.16). Catalysed by acetylornithine deacetylase: LPC09_07140. Alternatively: N-Acetylornithine + L-Glutamate <=> L-Ornithine + N-Acetyl-L-glutamate (R02282, EC 2.3.1.35). Catalysed by glutamate N-acetyltransferase / amino-acid N-acetyltransferase: argJ.

## Reaction sequence 4
(1) 3-Methyl-2-oxobutanoic acid + Acetyl-CoA => alpha-Isopropylmalate. alpha-Isopropylmalate + CoA <=> Acetyl-CoA + 3-Methyl-2-oxobutanoic acid + H2O (R01213, EC 2.3.3.13). Catalysed by 2-isopropylmalate synthase: LPC09_18500, LPC09_21660.
(2) alpha-Isopropylmalate => (2R,3S)-3-Isopropylmalate. alpha-Isopropylmalate <=> 2-Isopropylmaleate + H2O (R03968, EC 4.2.1.33). Catalysed by 3-isopropylmalate/(R)-2-methylmalate dehydratase large subunit: leuC (LPC09_18490); 3-isopropylmalate/(R)-2-methylmalate dehydratase small subunit: leuD (LPC09_18485). Then: (2R,3S)-3-Isopropylmalate <=> 2-Isopropylmaleate + H2O (R04001, EC 4.2.1.33). Catalysed by 3-isopropylmalate/(R)-2-methylmalate dehydratase large subunit: leuC; 3-isopropylmalate/(R)-2-methylmalate dehydratase small subunit: leuD.
(3) (2R,3S)-3-Isopropylmalate => 4-Methyl-2-oxopentanoate. (2R,3S)-3-Isopropylmalate + NAD+ <=> (2S)-2-Isopropyl-3-oxosuccinate + NADH + H+ (R04426, EC 1.1.1.85). Catalysed by 3-isopropylmalate dehydrogenase: leuB (LPC09_18495). Then: 4-Methyl-2-oxopentanoate + CO2 <=> (2S)-2-Isopropyl-3-oxosuccinate (R01652). Non-enzymatic.

## Reaction sequence 5 (genes listed for only part of it)
(1) Pyruvate => (R)-2-Methylmalate. Reaction R07399. No gene is listed for this step.
(2) (R)-2-Methylmalate => 2-Methylmaleate. (R)-2-Methylmalate <=> 2-Methylmaleate + H2O (R03896, EC 4.2.1.35). Catalysed by 3-isopropylmalate/(R)-2-methylmalate dehydratase large subunit: leuC; 3-isopropylmalate/(R)-2-methylmalate dehydratase small subunit: leuD.
(3) 2-Methylmaleate => D-erythro-3-Methylmalate. 2-Methylmaleate + H2O <=> D-erythro-3-Methylmalate (R03898, EC 4.2.1.35). Catalysed by 3-isopropylmalate/(R)-2-methylmalate dehydratase large subunit: leuC; 3-isopropylmalate/(R)-2-methylmalate dehydratase small subunit: leuD.
(4) D-erythro-3-Methylmalate => 2-Oxobutanoate. 2-Oxobutanoate + CO2 + NADH + H+ <=> D-erythro-3-Methylmalate + NAD+ (R00994, EC 1.1.1.85). Catalysed by 3-isopropylmalate dehydrogenase: leuB.

## Further reactions
- L-Aspartate => 4-Phospho-L-aspartate. ATP + L-Aspartate <=> ADP + 4-Phospho-L-aspartate (R00480, EC 2.7.2.4). Catalysed by aspartate kinase: LPC09_02310, dapG (LPC09_09965), LPC09_18590.
- 4-Phospho-L-aspartate => L-Aspartate 4-semialdehyde. L-Aspartate 4-semialdehyde + Orthophosphate + NADP+ <=> 4-Phospho-L-aspartate + NADPH + H+ (R02291, EC 1.2.1.11). Catalysed by aspartate-semialdehyde dehydrogenase: asd (LPC09_09960).
- 2-Oxoglutarate => Succinyl-CoA. 2 Reduced ferredoxin + Succinyl-CoA + CO2 + 2 H+ <=> 2 Oxidized ferredoxin + 2-Oxoglutarate + CoA (R01197, EC 1.2.7.11, 1.2.7.3). Catalysed by 2-oxoglutarate/2-oxoacid ferredoxin oxidoreductase subunit alpha: LPC09_10090; 2-oxoglutarate/2-oxoacid ferredoxin oxidoreductase subunit beta: LPC09_10095.
- 2-Oxoglutarate => Succinyl-CoA. 2-Oxoglutarate + CoA + NAD+ <=> Succinyl-CoA + CO2 + NADH + H+ (R08549, EC 1.2.1.105). Catalysed by 2-oxoglutarate dehydrogenase E1 component: sucA (LPC09_15175); dihydrolipoyl dehydrogenase: lpdA (LPC09_08800), lpdA (LPC09_16855); 2-oxoglutarate dehydrogenase E2 component (dihydrolipoamide succinyltransferase): odhB (LPC09_15170).
- 2-Oxoadipate => Glutaryl-CoA. 2-Oxoadipate + CoA + NAD+ <=> Glutaryl-CoA + CO2 + NADH + H+ (R01933, EC 1.2.1.-). Catalysed by dihydrolipoyl dehydrogenase: lpdA; 2-oxoglutarate dehydrogenase E2 component (dihydrolipoamide succinyltransferase): odhB.
- Pyruvate => Acetyl-CoA. Pyruvate + CoA + NAD+ <=> Acetyl-CoA + CO2 + NADH + H+ (R00209, EC 1.2.1.104). Catalysed by pyruvate dehydrogenase E1 component subunit alpha: pdhA (LPC09_08785); pyruvate dehydrogenase E1 component subunit beta: LPC09_08790; dihydrolipoyl dehydrogenase: lpdA; pyruvate dehydrogenase E2 component (dihydrolipoyllysine-residue acetyltransferase): LPC09_08795.
- Pyruvate => Acetyl-CoA. 2 Reduced ferredoxin + Acetyl-CoA + CO2 + 2 H+ <=> 2 Oxidized ferredoxin + Pyruvate + CoA (R01196, EC 1.2.7.11). Catalysed by 2-oxoglutarate/2-oxoacid ferredoxin oxidoreductase subunit alpha: LPC09_10090; 2-oxoglutarate/2-oxoacid ferredoxin oxidoreductase subunit beta: LPC09_10095.
- 3-Methyl-2-oxobutanoic acid => 2-Methylpropanoyl-CoA. 3-Methyl-2-oxobutanoic acid + CoA + NAD+ <=> 2-Methylpropanoyl-CoA + CO2 + NADH + H+ (R01210, EC 1.2.1.25). Catalysed by 2-oxoisovalerate dehydrogenase E1 component subunit alpha: LPC09_16850; 2-oxoisovalerate dehydrogenase E1 component subunit beta: LPC09_16845; dihydrolipoyl dehydrogenase: lpdA; 2-oxoisovalerate dehydrogenase E2 component (dihydrolipoyl transacylase): LPC09_16840.
- 2-Oxobutanoate <=> (S)-2-Aminobutanoate. (S)-2-Aminobutanoate + 2-Oxoglutarate <=> 2-Oxobutanoate + L-Glutamate (R10991, EC 2.6.1.42). Catalysed by branched-chain amino acid aminotransferase: LPC09_14870, ilvE.
- (S)-3-Methyl-2-oxopentanoic acid => (S)-2-Methylbutanoyl-CoA. (S)-3-Methyl-2-oxopentanoic acid + CoA + NAD+ <=> (S)-2-Methylbutanoyl-CoA + CO2 + NADH + H+ (R03171, EC 1.2.1.25). Catalysed by 2-oxoisovalerate dehydrogenase E1 component subunit alpha: LPC09_16850; 2-oxoisovalerate dehydrogenase E1 component subunit beta: LPC09_16845; dihydrolipoyl dehydrogenase: lpdA; 2-oxoisovalerate dehydrogenase E2 component (dihydrolipoyl transacylase): LPC09_16840.
- alpha-Isopropylmalate => (2R,3S)-3-Isopropylmalate. (2R,3S)-3-Isopropylmalate <=> alpha-Isopropylmalate (R10170, EC 4.2.1.33). Catalysed by 3-isopropylmalate/(R)-2-methylmalate dehydratase large subunit: leuC; 3-isopropylmalate/(R)-2-methylmalate dehydratase small subunit: leuD.
- (2R,3S)-3-Isopropylmalate => 4-Methyl-2-oxopentanoate. (2R,3S)-3-Isopropylmalate + NAD+ <=> 4-Methyl-2-oxopentanoate + CO2 + NADH + H+ (R10052, EC 1.1.1.85). Catalysed by 3-isopropylmalate dehydrogenase: leuB.
- 4-Methyl-2-oxopentanoate <=> L-Leucine. L-Leucine + 2-Oxoglutarate <=> 4-Methyl-2-oxopentanoate + L-Glutamate (R01090, EC 2.6.1.42). Catalysed by branched-chain amino acid aminotransferase: LPC09_14870, ilvE.
- 4-Methyl-2-oxopentanoate => 3-Methylbutanoyl-CoA. 4-Methyl-2-oxopentanoate + CoA + NAD+ <=> 3-Methylbutanoyl-CoA + CO2 + NADH + H+ (R01651, EC 1.2.1.25). Catalysed by 2-oxoisovalerate dehydrogenase E1 component subunit alpha: LPC09_16850; 2-oxoisovalerate dehydrogenase E1 component subunit beta: LPC09_16845; dihydrolipoyl dehydrogenase: lpdA; 2-oxoisovalerate dehydrogenase E2 component (dihydrolipoyl transacylase): LPC09_16840.
- 2-(2'-Methylthio)ethylmalic acid <=> 3-(2'-Methylthio)ethylmalic acid (R08620, EC 4.2.1.170). Catalysed by 3-isopropylmalate/(R)-2-methylmalate dehydratase large subunit: leuC.
- Links 2-Oxo-5-methylthiopentanoic acid and Homomethionine. 2-Oxo-5-methylthiopentanoic acid + L-Amino acid <=> Homomethionine + 2-Oxo acid (R08622, EC 2.6.1.-). Catalysed by branched-chain amino acid aminotransferase: LPC09_14870, ilvE.
- 2-(3'-Methylthio)propylmalic acid <=> 3-(3'-Methylthio)propylmalic acid (R08624, EC 4.2.1.170). Catalysed by 3-isopropylmalate/(R)-2-methylmalate dehydratase large subunit: leuC.
- Links 2-Oxo-6-methylthiohexanoic acid and Dihomomethionine. 2-Oxo-6-methylthiohexanoic acid + L-Amino acid <=> Dihomomethionine + 2-Oxo acid (R08626, EC 2.6.1.-). Catalysed by branched-chain amino acid aminotransferase: LPC09_14870, ilvE.
- 2-(4'-Methylthio)butylmalic acid <=> 3-(4'-Methylthio)butylmalic acid (R08628, EC 4.2.1.170). Catalysed by 3-isopropylmalate/(R)-2-methylmalate dehydratase large subunit: leuC.
- 2-(5'-Methylthio)pentylmalic acid <=> 3-(5'-Methylthio)pentylmalic acid (R08634, EC 4.2.1.170). Catalysed by 3-isopropylmalate/(R)-2-methylmalate dehydratase large subunit: leuC.
- 2-(6'-Methylthio)hexylmalic acid <=> 3-(6'-Methylthio)hexylmalic acid (R08641, EC 4.2.1.170). Catalysed by 3-isopropylmalate/(R)-2-methylmalate dehydratase large subunit: leuC.
- 2-(7'-Methylthio)heptylmalic acid <=> 3-(7'-Methylthio)heptylmalic acid (R08645, EC 4.2.1.170). Catalysed by 3-isopropylmalate/(R)-2-methylmalate dehydratase large subunit: leuC.

Name of this pathway: 2-Oxocarboxylic acid metabolism - Metabacillus sp. B2-18
KEGG pathway mebz01210
Class: Pathway map

## Modules complete in this genome
- Valine/isoleucine biosynthesis, pyruvate => valine / 2-oxobutanoate => isoleucine (M00019)
- Ornithine biosynthesis, glutamate => ornithine (M00028)
- Citrate cycle, first carbon oxidation, oxaloacetate => 2-oxoglutarate (M00010)
- Citrate cycle, second carbon oxidation, 2-oxoglutarate => oxaloacetate (M00011)
- Leucine biosynthesis, 2-oxoisovalerate => 2-oxoisocaproate (M00432)
- Pyruvate oxidation, pyruvate => acetyl-CoA (M00307)
